output_pathwaytools_HS (PaulineGHG/aucomana): folate transformations I
Organism: an organism or community that the file does not name
8 reactions and 7 genes.

reaction | equation | compartment | EC | gene rule | PMID
1.5.1.20-RXN: 5,10-methylenetetrahydrofolate reductase | a 5-methyltetrahydrofolate + NAD(P)+ ⇌ a 5,10-methylenetetrahydrofolate + NAD(P)H + H+ | cytosol | - | CP000802_1_4174 | -
GCVMULTI-RXN: glycine cleavage system H protein | glycine + a tetrahydrofolate + NAD+ ⇌ a 5,10-methylenetetrahydrofolate + ammonium + CO2 + NADH | cytosol | - | CP000802_1_3058 | -
GLYOHMETRANS-RXN: serine hydroxymethyltransferase | L-serine + a tetrahydrofolate ⇌ a 5,10-methylenetetrahydrofolate + glycine + H2O | cytosol | - | CP000802_1_2694 | -
METHYLENETHFDEHYDROG-NADP-RXN: methylenetetrahydrofolate dehydrogenase/methenyltetrahydrofolate cyclohydrolase | a 5,10-methylenetetrahydrofolate + NADP+ ⇌ a 5,10-methenyltetrahydrofolate + NADPH | cytosol | - | CP000802_1_0603 | -
METHENYLTHFCYCLOHYDRO-RXN: methylenetetrahydrofolate dehydrogenase/methenyltetrahydrofolate cyclohydrolase | a 5,10-methenyltetrahydrofolate + H2O ⇌ an N10-formyltetrahydrofolate + H+ | cytosol | - | CP000802_1_0603 | -
FORMYLTHFDEFORMYL-RXN: formyltetrahydrofolate deformylase | an N10-formyltetrahydrofolate + H2O → a tetrahydrofolate + formate + H+ | cytosol | - | CP000802_1_1334 | -
5-FORMYL-THF-CYCLO-LIGASE-RXN: 5,10-methenyltetrahydrofolate synthetase | a (6S)-5-formyltetrahydrofolate + ATP → a 5,10-methenyltetrahydrofolate + ADP + phosphate | cytosol | - | CP000802_1_3066 | -
HOMOCYSMETB12-RXN: methionine synthase | L-homocysteine + a 5-methyltetrahydrofolate → L-methionine + a tetrahydrofolate | cytosol | - | CP000802_1_4255 | -

Genes: CP000802_1_4174, CP000802_1_3066, CP000802_1_1334, CP000802_1_3058, CP000802_1_2694, CP000802_1_4255, CP000802_1_0603